One subsystem of Path2Models BMID000000142831, a genome-scale metabolic model of Providencia stuartii (strain MRSN 2154): 5 reactions and 6 genes.
The model assigns no subsystems; reactions are grouped by the KEGG pathway of their KEGG reaction, so a group may be only a fragment of its pathway. Arrows are two-way because the pipeline did not curate directions.

reaction | equation | compartment | EC | gene rule | PMID
1D-myo-Inositol 3-phosphate phosphohydrolase | H2O + 1D-myo-inositol 3-phosphate(2-) ⇌ myo-inositol + phosphate | intracellular | 3.1.3.25 | S70_03030 or S70_09720 | -
myo-Inositol:NAD+ 2-oxidoreductase | H(+) + NADH(2-) + 2,4,6/3,5-pentahydroxycyclohexanone ⇌ myo-inositol + NAD(+) | intracellular | 1.1.1.18 | S70_04170 | -
dTDPglucose 4,6-hydro-lyase | H2O + dTDP-4-dehydro-6-deoxy-alpha-D-glucose ⇌ dTDP-alpha-D-glucose | intracellular | 4.2.1.46 | S70_11660 | -
dTTP:alpha-D-glucose-1-phosphate thymidylyltransferase | H(+) + diphosphate(3-) + dTDP-alpha-D-glucose ⇌ H(+) + dTTP(3-) + alpha-D-glucose 1-phosphate(2-) | intracellular | 2.7.7.24, 2.7.7.33 | S70_11665 | -
alpha-D-Glucose 1-phosphate 1,6-phosphomutase | beta-D-glucose 6-phosphate(2-) ⇌ alpha-D-glucose 1-phosphate(2-) | intracellular | 5.4.2.2, 5.4.2.5 | S70_17105 | -

Genes: S70_03030, S70_09720, S70_11660, S70_11665, S70_17105, S70_04170

Subsystem: Streptomycin biosynthesis